AGORA2 Salmonella enterica subsp enterica serovar Newport str CVM 19443: CoA synthesis
Organism: Salmonella enterica subsp enterica serovar Newport str CVM 19443
13 reactions and 12 genes.

- ATP + pantetheine <=> ADP + H+ + Pantetheine 4-phosphate in the cytosol. ATP:Pantothenate 4-Phosphotransferase (EC 2.7.1.33), encoded by 858309.3.27_7.peg.
- ATP + H+ + Pantetheine 4-phosphate => Dephospho-CoA + Diphosphate in the cytosol. Phosphopantetheine Adenylyltransferase (Ec 2.7.7.3), encoded by 858309.3.260_15.peg.
- ATP + Dephospho-CoA => ADP + CoA + H+ in the cytosol. Dephospho Coenzyme A Kinase (EC 2.7.1.24), encoded by 858309.3.630_12.peg.
- 2-Dehydropantoate <=> 3-methyl-2-oxobutanoate + formaldehyde in the cytosol. 2 dehydropantoate formaldehyde lyase 3 methyl 2 oxobutanoate forming, encoded by SEEN443_RS46955.
- 3-methyl-2-oxobutanoate + H2O + 5,10-Methylenetetrahydrofolate => 2-Dehydropantoate + 5,6,7,8-Tetrahydrofolate in the cytosol. 3-methyl-2-oxobutanoate hydroxymethyltransferase (EC 2.1.2.11), encoded by 858309.3.584.peg.
- 2-Dehydropantoate + H+ + NADPH => NADP+ + (R)-Pantoate in the cytosol. 2-dehydropantoate 2-reductase (EC 1.1.1.169), encoded by 858309.3.1057.peg or 858309.3.1454.peg.
- beta-alanine + ATP + (R)-Pantoate => AMP + H+ + (R)-Pantothenate + Diphosphate in the cytosol. pantothenate synthase (EC 6.3.2.1), encoded by 858309.3.585.peg.
- ATP + (R)-Pantothenate => D-4-Phosphopantothenate + ADP + H+ in the cytosol. Pantothenate Kinase (EC 2.7.1.33), encoded by 858309.3.27_7.peg.
- D-4-Phosphopantothenate + ATP + L-cysteine => N-((R)-4-Phosphopantothenoyl)-L-cysteine + AMP + H+ + Diphosphate in the cytosol. Phosphopantothenate-Cysteine Ligase (EC 6.3.2.-, 6.3.2.5), encoded by SEEN443_RS26160.
- N-((R)-4-Phosphopantothenoyl)-L-cysteine + H+ => CO2 + Pantetheine 4-phosphate in the cytosol. Phosphopantothenoylcysteine Decarboxylase (EC 4.1.1.36), encoded by 858309.3.265.peg.
- D-4-Phosphopantothenate + CTP + L-cysteine => N-((R)-4-Phosphopantothenoyl)-L-cysteine + CMP + H+ + Diphosphate in the cytosol. (R)-4-Phosphopantothenate:L-Cysteine Ligase Ec:6.3.2.5, encoded by 858309.3.265.peg.
- apoprotein + CoA => acyl carrier protein + H+ + adenosine 3,5-bismonophosphate(4-) in the cytosol. acyl-carrier protein synthase (EC 2.7.8.7), encoded by SEEN443_RS29755.
- acyl carrier protein + H2O => apoprotein + H+ + Pantetheine 4-phosphate in the cytosol. [acyl-carrier-protein] phosphodiesterase (EC 3.1.4.14), encoded by SEEN443_RS31810.